# Cardiolipin Biosynthesis CL(i-13:0/i-24:0/i-18:0/a-21:0) (SMP0060721, PW061671)

Organism: Homo sapiens
Category: Disease

## Reactions and transport
1. NADH + Dihydroxyacetone phosphate + Hydrogen Ion => NAD + Glycerol 3-phosphate; catalyst: Glycerol-3-phosphate dehydrogenase [NAD(+)], cytoplasmic (GPD1)
2. Isotridecanoyl-CoA + Glycerol 3-phosphate => Coenzyme A + LPA(i-13:0/0:0); catalyst: Glycerol-3-phosphate acyltransferase 1, mitochondrial (GPAM)
3. Isotetracosanoyl-CoA + LPA(i-13:0/0:0) => Coenzyme A + PA(i-13:0/i-24:0); catalyst: 1-acyl-sn-glycerol-3-phosphate acyltransferase epsilon (AGPAT5)
4. Cytidine triphosphate + PA(i-13:0/i-24:0) => CDP-DG(i-13:0/i-24:0) + Pyrophosphate; catalyst: Phosphatidate cytidylyltransferase 2 (CDS2); EC 2.7.7.41
5. CDP-DG(i-13:0/i-24:0) + Glycerol 3-phosphate => Cytidine monophosphate + PGP(i-13:0/i-24:0); catalyst: CDP-diacylglycerol--glycerol-3-phosphate 3-phosphatidyltransferase, mitochondrial (PGS1); EC 2.7.8.5
6. Water + PGP(i-13:0/i-24:0) => PG(i-13:0/i-24:0) + Phosphate; catalyst: Phosphatidylglycerophosphatase and protein-tyrosine phosphatase 1 (PTPMT1)
7. CDP-DG(i-18:0/a-21:0) + PG(i-13:0/i-24:0) => Cytidine monophosphate + CL(i-13:0/i-24:0/i-18:0/a-21:0); catalyst: Cardiolipin synthase (CRLS1)

## Linked pathways
Glycolysis via Dihydroxyacetone phosphate

## Proteins
Phosphatidate cytidylyltransferase 2 (CDS2, O95674); Cardiolipin synthase (CRLS1, Q9UJA2); CDP-diacylglycerol--glycerol-3-phosphate 3-phosphatidyltransferase, mitochondrial (PGS1, Q32NB8); Glycerol-3-phosphate acyltransferase 1, mitochondrial (GPAM, Q9HCL2); Glycerol-3-phosphate dehydrogenase [NAD(+)], cytoplasmic (GPD1, P21695); Phosphatidylglycerophosphatase and protein-tyrosine phosphatase 1 (PTPMT1, Q8WUK0); 1-acyl-sn-glycerol-3-phosphate acyltransferase epsilon (AGPAT5, Q9NUQ2)

## Metabolites
CDP-DG(i-13:0/i-24:0); CDP-DG(i-18:0/a-21:0); CL(i-13:0/i-24:0/i-18:0/a-21:0); Coenzyme A; Cytidine monophosphate; Cytidine triphosphate; Dihydroxyacetone phosphate; Glycerol 3-phosphate; Hydrogen Ion; Isotetracosanoyl-CoA; Isotridecanoyl-CoA; LPA(i-13:0/0:0); NAD; NADH; PA(i-13:0/i-24:0); PG(i-13:0/i-24:0); PGP(i-13:0/i-24:0); Phosphate; Pyrophosphate; Water

## Description
Cardiolipin (CL) is an important component of the inner mitochondrial membrane where it constitutes about 20% of the total lipid composition. It is essential for the optimal function of numerous enzymes that are involved in mitochondrial energy metabolism. (Wikipedia) Cardiolipin biosynthesis occurs mainly in the mitochondria, but there also exists an alternative synthesis route for CDP-diacylglycerol that takes place in the endoplasmic reticulum. This second route may supplement this pathway. All membrane-localized enzymes are coloured dark green in the image. First, dihydroxyacetone phosphate (or glycerone phosphate) from glycolysis is used by the cytosolic enzyme glycerol-3-phosphate dehydrogenase [NAD(+)] to synthesize sn-glycerol 3-phosphate. Second, the mitochondrial outer membrane enzyme glycerol-3-phosphate acyltransferase esterifies an acyl-group to the sn-1 position of sn-glycerol 3-phosphate to form 1-acyl-sn-glycerol 3-phosphate (lysophosphatidic acid or LPA). Third, the enzyme 1-acyl-sn-glycerol-3-phosphate acyltransferase converts LPA into phosphatidic acid (PA or 1,2-diacyl-sn-glycerol 3-phosphate) by esterifying an acyl-group to the sn-2 position of the glycerol backbone. PA is then transferred to the inner mitochondrial membrane to continue cardiolipin synthesis. Fourth, magnesium-dependent phosphatidate cytidylyltransferase catalyzes the conversion of PA into CDP-diacylglycerol. Fifth, CDP-diacylglycerol--glycerol-3-phosphate 3-phosphatidyltransferase synthesizes phosphatidylglycerophosphate (PGP). Sixth, phosphatidylglycerophosphatase and protein-tyrosine phosphatase dephosphorylates PGP to form phosphatidylglycerol (PG). Last, cardiolipin synthase catalyzes the synthesis of cardiolipin by transferring a phosphatidyl group from a second CDP-diacylglycerol to PG. It requires a divalent metal cation cofactor. Newly synthesized cardiolipins undergo remodeling, a process carried out by the enzyme tafazzin. A mutated tafazzin gene disrupts this post-synthetic remodeling and causes Barth syndrome (BTHS), an X-linked human disease (PMID: 16973164). BTHS patients seem to lack acyl specificity and consequently, many potential cardiolipin species can exist (PMID: 16226238).

## References
PMID 16678169, PMID 21173190, PMID 22409430, PMID 18238778, PMID 16460752, PMID 24549054, PMID 7772607, PMID 14702039, PMID 17974005